EMBL GEMs Staphylococcus lugdunensis HKU09 01: Folate Metabolism
Organism: Staphylococcus lugdunensis HKU09 01
5 reactions and 4 genes.
The model file names no subsystems; reactions are grouped by the subsystem or pathway that their identifiers have in BiGG, VMH, KEGG or MetaCyc, so a group may be only a fragment of its pathway.

- 2-Amino-4-hydroxy-6-(erythro-1,2,3-trihydroxypropyl)dihydropteridine triphosphate + 3 H2O => Dihydroneopterin + 2 H+ + 3 Phosphate in the cytosol. Alkaline phosphatase  Dihydroneopterin (EC 3.1.3.1), encoded by AL499_RS08330.
- ATP + Formate + 5,6,7,8-Tetrahydrofolate => 10-Formyltetrahydrofolate + ADP + Phosphate in the cytosol. Formate-tetrahydrofolate ligase (EC 6.3.4.3), encoded by WP_012990888.1.
- H2O + 5,10-Methenyltetrahydrofolate <=> 10-Formyltetrahydrofolate + H+ in the cytosol. Methenyltetrahydrofolate cyclohydrolase (EC 3.5.4.9), encoded by WP_012990814.1.
- Glycolaldehyde + H2O + NAD+ => Glycolate + 2 H+ + NADH in the cytosol. Glycolaldehyde dehydrogenase (EC 1.2.1.21), encoded by WP_012990700.1.
- 5,10-Methylenetetrahydrofolate + NADP+ <=> 5,10-Methenyltetrahydrofolate + NADPH in the cytosol. Methylenetetrahydrofolate dehydrogenase (NADP) (EC 1.5.1.5), encoded by WP_012990888.1.

Genes: AL499_RS08330, WP_012990888.1, WP_012990700.1, WP_012990814.1